Urea cycle in Staphylococcus aureus M1533
Subsystem of AGORA2 Staphylococcus aureus M1533, a genome-scale metabolic model of Staphylococcus aureus M1533, version 2.01. It holds 6 reactions and 7 genes.

- Acetyl-CoA + L-glutamate → N-acetyl-L-glutamate(2-) + CoA + H+ in the cytosol. N-acetylglutamate synthase (EC 2.3.1.1), encoded by 1158501.3.2355_19_1.peg or 1158501.3.2355_19_1.peg.
- N(2)-acetyl-L-ornithine + H2O ⇌ Acetate + Ornithine in the cytosol. Acetylornithine deacetylase, reversible (EC 3.5.1.14, 3.5.1.16), encoded by 1158501.3.2357.peg or 1158501.3.451_8.peg.
- Carbamoyl phosphate + Ornithine ⇌ L-citrulline + H+ + phosphate in the cytosol. ornithine carbamoyltransferase (EC 2.1.3.3), encoded by 1158501.3.2102_21.peg or 1158501.3.663_21.peg.
- 2-acetamido-5-oxopentanoate + NADP+ + phosphate ⇌ N-acetyl-L-gamma-glutamyl phosphate(3-) + H+ + NADPH in the cytosol. N-acetyl-g-glutamyl-phosphate reductase (EC 1.2.1.38), encoded by 1158501.3.2354.peg.
- L-arginine + H2O → Ornithine + Urea in the cytosol. Arginase (EC 3.5.3.1), encoded by UEI_RS12305.
- S-Adenosylmethioninamine + Putrescine → 5-Methylthioadenosine + H+ + Spermidine in the cytosol. Spermidine Synthase (EC 2.5.1.16), no gene assigned.